ketogenesis in an organism or community that the file does not name
Subsystem of output (mishakula-group/BioEMMA_article), a genome-scale metabolic model of an organism or community that the file does not name. It holds 4 reactions and 5 genes.

- HMG-CoA → Acetyl-CoA + Acetoacetate in the cytosol. (S)-3-hydroxy-3-methylglutaryl-CoA acetoacetate-lyase (acetyl-CoA-forming) (EC 4.1.3.4), no gene assigned. KEGG R01360; MetaNetX MNXR106950.
- 2 Acetyl-CoA ⇌ CoA + Acetoacetyl-CoA in the cytosol. Acetyl-CoA:acetyl-CoA C-acetyltransferase (EC 2.3.1.16, 2.3.1.9), encoded by GJPNBCKF_00898 or GJPNBCKF_00947 or GJPNBCKF_01068 or GJPNBCKF_03123 or GJPNBCKF_03967. KEGG R00238; MetaNetX MNXR95194.
- Acetyl-CoA + Butyryl-CoA ⇌ CoA + 3-Oxohexanoyl-CoA in the cytosol. butanoyl-CoA:acetyl-CoA C-butanoyltransferase (EC 2.3.1.16, 2.3.1.9), encoded by GJPNBCKF_00898 or GJPNBCKF_00947 or GJPNBCKF_01068 or GJPNBCKF_03123 or GJPNBCKF_03967. KEGG R01177; MetaNetX MNXR95196.
- 3-Hydroxy-3-(4-methylpent-3-en-1-yl)glutaryl-CoA ⇌ Acetate + 7-Methyl-3-oxo-6-octenoyl-CoA in the cytosol. 3-hydroxy-3-(4-methylpent-3-en-1-yl)glutaryl-CoA acetate-lyase (7-methyl-3-oxooct-6-enoyl-CoA-forming) (EC 4.1.3.4), no gene assigned. KEGG R08090; MetaNetX MNXR111669.